One subsystem of Path2Models BMID000000142343, a genome-scale metabolic model of Streptococcus pneumoniae SPN034183: 10 reactions and 11 genes.
The model assigns no subsystems; reactions are grouped by the KEGG pathway of their KEGG reaction, so a group may be only a fragment of its pathway. Arrows are two-way because the pipeline did not curate directions.

1. ATP:thiamine-diphosphate phosphotransferase, EC 2.7.4.15, 2.7.6.2
   Thiamin triphosphate + ADP <=> ATP + Thiamine diphosphate  (intracellular)
   Genes: SPN034183_17440

2. ATP:thiamine diphosphotransferase, EC 2.7.6.2
   H(+) + AMP + Thiamine diphosphate <=> ATP + Thiamine  (intracellular)
   Genes: SPN034183_17440

3. Thiamin hydrolase, EC 3.5.99.2
   H2O + Thiamine <=> H(+) + 4-amino-5-hydroxymethyl-2-methylpyrimidine + 5-(2-hydroxyethyl)-4-methylthiazole  (intracellular)
   Genes: SPN034183_06550

4. ATP:4-amino-5-hydroxymethyl-2-methylpyrimidine 5-phosphotransferase, EC 2.7.1.49
   H(+) + ADP + 4-amino-2-methyl-5-phosphonatomethylpyrimidine(2-) <=> ATP + 4-amino-5-hydroxymethyl-2-methylpyrimidine  (intracellular)
   Genes: SPN034183_06590

5. ATP:4-methyl-5-(2-hydroxyethyl)-thiazole 2-phosphotransferase, EC 2.7.1.50
   H(+) + ADP + 4-methyl-5-(2-phosphonatooxyethyl)thiazole(2-) <=> ATP + 5-(2-hydroxyethyl)-4-methylthiazole  (intracellular)
   Genes: SPN034183_06500 or SPN034183_06570

6. Thiamin-triphosphate phosphohydrolase, EC 3.6.1.28
   Thiamin triphosphate + H2O <=> H(+) + Thiamine diphosphate + phosphate  (intracellular)
   Genes: SPN034183_17440

7. L-cysteine:[ThiI] sulfurtransferase, EC 2.8.1.7
   L-cysteine zwitterion + [Enzyme]-cysteine <=> L-alanine zwitterion + [Enzyme]-S-sulfanylcysteine  (intracellular)
   Genes: SPN034183_07790 or SPN034183_07890 or SPN034183_10030

8. R07461
   [Enzyme]-S-sulfanylcysteine + C15813 <=> C15814  (intracellular)
   Genes: SPN034183_07900

9. ATP:4-amino-2-methyl-5-phosphomethylpyrimidine phosphotransferase, EC 2.7.4.7
   2-Methyl-4-amino-5-hydroxymethylpyrimidine diphosphate + ADP <=> ATP + 4-amino-2-methyl-5-phosphonatomethylpyrimidine(2-)  (intracellular)
   Genes: SPN034183_06590

10. 2-methyl-4-amino-5-hydroxymethylpyrimidine-diphosphate:4-methyl-5-(2-phosphoethyl)-thiazole 2-methyl-4-aminopyridine-5-methenyltransferase, EC 2.5.1.3
   H(+) + 2-Methyl-4-amino-5-hydroxymethylpyrimidine diphosphate + 4-methyl-5-(2-phosphonatooxyethyl)thiazole(2-) <=> diphosphate(3-) + thiamine(1+) monophosphate(2-)  (intracellular)
   Genes: SPN034183_06510 or SPN034183_06580

Genes: SPN034183_17440, SPN034183_06550, SPN034183_07900, SPN034183_07790, SPN034183_07890, SPN034183_10030, SPN034183_06500, SPN034183_06570, SPN034183_06590, SPN034183_06510, SPN034183_06580

Subsystem: Thiamine metabolism